1-acyl-sn-glycerol-3-phosphate acyltransferase alpha (gene AGPAT1, UniProt Q99943, HMDBP01581, locus 6p21.3); also called 1-AGP acyltransferase 1, 1-AGPAT 1, 1-acylglycerol-3-phosphate O-acyltransferase 1, LPAAT-alpha, Lysophosphatidic acid acyltransferase alpha, Protein G15 (part 20 of 96)

Organism: Homo sapiens

Pathways:
De Novo Triacylglycerol Biosynthesis TG(14:1(9Z)/22:5(7Z,10Z,13Z,16Z,19Z)/22:6(4Z,7Z,10Z,13Z,16Z,19Z)) (SMP21159); De Novo Triacylglycerol Biosynthesis TG(14:1(9Z)/22:5(7Z,10Z,13Z,16Z,19Z)/24:1(15Z)) (SMP21147); De Novo Triacylglycerol Biosynthesis TG(14:1(9Z)/22:6(4Z,7Z,10Z,13Z,16Z,19Z)/14:1(9Z)) (SMP21160); De Novo Triacylglycerol Biosynthesis TG(14:1(9Z)/22:6(4Z,7Z,10Z,13Z,16Z,19Z)/16:1(9Z)) (SMP21161); De Novo Triacylglycerol Biosynthesis TG(14:1(9Z)/22:6(4Z,7Z,10Z,13Z,16Z,19Z)/18:1(11Z)) (SMP21162); De Novo Triacylglycerol Biosynthesis TG(14:1(9Z)/22:6(4Z,7Z,10Z,13Z,16Z,19Z)/18:1(9Z)) (SMP21163); De Novo Triacylglycerol Biosynthesis TG(14:1(9Z)/22:6(4Z,7Z,10Z,13Z,16Z,19Z)/18:2(9Z,12Z)) (SMP21168); De Novo Triacylglycerol Biosynthesis TG(14:1(9Z)/22:6(4Z,7Z,10Z,13Z,16Z,19Z)/18:3(6Z,9Z,12Z)) (SMP21169); De Novo Triacylglycerol Biosynthesis TG(14:1(9Z)/22:6(4Z,7Z,10Z,13Z,16Z,19Z)/18:3(9Z,12Z,15Z)) (SMP21174); De Novo Triacylglycerol Biosynthesis TG(14:1(9Z)/22:6(4Z,7Z,10Z,13Z,16Z,19Z)/18:4(6Z,9Z,12Z,15Z)) (SMP21175); De Novo Triacylglycerol Biosynthesis TG(14:1(9Z)/22:6(4Z,7Z,10Z,13Z,16Z,19Z)/20:1(11Z)) (SMP21164); De Novo Triacylglycerol Biosynthesis TG(14:1(9Z)/22:6(4Z,7Z,10Z,13Z,16Z,19Z)/20:2(11Z,14Z)) (SMP32615); De Novo Triacylglycerol Biosynthesis TG(14:1(9Z)/22:6(4Z,7Z,10Z,13Z,16Z,19Z)/20:3(5Z,8Z,11Z)) (SMP21165); De Novo Triacylglycerol Biosynthesis TG(14:1(9Z)/22:6(4Z,7Z,10Z,13Z,16Z,19Z)/20:3(8Z,11Z,14Z)) (SMP32616); De Novo Triacylglycerol Biosynthesis TG(14:1(9Z)/22:6(4Z,7Z,10Z,13Z,16Z,19Z)/20:4(5Z,8Z,11Z,14Z)) (SMP21170); De Novo Triacylglycerol Biosynthesis TG(14:1(9Z)/22:6(4Z,7Z,10Z,13Z,16Z,19Z)/20:4(8Z,11Z,14Z,17Z)) (SMP21176); De Novo Triacylglycerol Biosynthesis TG(14:1(9Z)/22:6(4Z,7Z,10Z,13Z,16Z,19Z)/20:5(5Z,8Z,11Z,14Z,17Z)) (SMP21177); De Novo Triacylglycerol Biosynthesis TG(14:1(9Z)/22:6(4Z,7Z,10Z,13Z,16Z,19Z)/22:1(13Z)) (SMP21166); De Novo Triacylglycerol Biosynthesis TG(14:1(9Z)/22:6(4Z,7Z,10Z,13Z,16Z,19Z)/22:2(13Z,16Z)) (SMP21171); De Novo Triacylglycerol Biosynthesis TG(14:1(9Z)/22:6(4Z,7Z,10Z,13Z,16Z,19Z)/22:4(7Z,10Z,13Z,16Z)) (SMP21172); De Novo Triacylglycerol Biosynthesis TG(14:1(9Z)/22:6(4Z,7Z,10Z,13Z,16Z,19Z)/22:5(4Z,7Z,10Z,13Z,16Z)) (SMP21173); De Novo Triacylglycerol Biosynthesis TG(14:1(9Z)/22:6(4Z,7Z,10Z,13Z,16Z,19Z)/22:5(7Z,10Z,13Z,16Z,19Z)) (SMP21178); De Novo Triacylglycerol Biosynthesis TG(14:1(9Z)/22:6(4Z,7Z,10Z,13Z,16Z,19Z)/22:6(4Z,7Z,10Z,13Z,16Z,19Z)) (SMP21179); De Novo Triacylglycerol Biosynthesis TG(14:1(9Z)/22:6(4Z,7Z,10Z,13Z,16Z,19Z)/24:1(15Z)) (SMP21167); De Novo Triacylglycerol Biosynthesis TG(14:1(9Z)/24:0/14:1(9Z)) (SMP20759); De Novo Triacylglycerol Biosynthesis TG(14:1(9Z)/24:0/16:1(9Z)) (SMP20760); De Novo Triacylglycerol Biosynthesis TG(14:1(9Z)/24:0/18:1(11Z)) (SMP20761); De Novo Triacylglycerol Biosynthesis TG(14:1(9Z)/24:0/18:1(9Z)) (SMP20762); De Novo Triacylglycerol Biosynthesis TG(14:1(9Z)/24:0/18:2(9Z,12Z)) (SMP20767); De Novo Triacylglycerol Biosynthesis TG(14:1(9Z)/24:0/18:3(6Z,9Z,12Z)) (SMP20768); De Novo Triacylglycerol Biosynthesis TG(14:1(9Z)/24:0/18:3(9Z,12Z,15Z)) (SMP20773); De Novo Triacylglycerol Biosynthesis TG(14:1(9Z)/24:0/18:4(6Z,9Z,12Z,15Z)) (SMP20774); De Novo Triacylglycerol Biosynthesis TG(14:1(9Z)/24:0/20:1(11Z)) (SMP20763); De Novo Triacylglycerol Biosynthesis TG(14:1(9Z)/24:0/20:2(11Z,14Z)) (SMP32617); De Novo Triacylglycerol Biosynthesis TG(14:1(9Z)/24:0/20:3(5Z,8Z,11Z)) (SMP20764); De Novo Triacylglycerol Biosynthesis TG(14:1(9Z)/24:0/20:3(8Z,11Z,14Z)) (SMP32618); De Novo Triacylglycerol Biosynthesis TG(14:1(9Z)/24:0/20:4(5Z,8Z,11Z,14Z)) (SMP20769); De Novo Triacylglycerol Biosynthesis TG(14:1(9Z)/24:0/20:4(8Z,11Z,14Z,17Z)) (SMP20775); De Novo Triacylglycerol Biosynthesis TG(14:1(9Z)/24:0/20:5(5Z,8Z,11Z,14Z,17Z)) (SMP20776); De Novo Triacylglycerol Biosynthesis TG(14:1(9Z)/24:0/22:1(13Z)) (SMP20765); De Novo Triacylglycerol Biosynthesis TG(14:1(9Z)/24:0/22:2(13Z,16Z)) (SMP20770); De Novo Triacylglycerol Biosynthesis TG(14:1(9Z)/24:0/22:4(7Z,10Z,13Z,16Z)) (SMP20771); De Novo Triacylglycerol Biosynthesis TG(14:1(9Z)/24:0/22:5(4Z,7Z,10Z,13Z,16Z)) (SMP20772); De Novo Triacylglycerol Biosynthesis TG(14:1(9Z)/24:0/22:5(7Z,10Z,13Z,16Z,19Z)) (SMP20777); De Novo Triacylglycerol Biosynthesis TG(14:1(9Z)/24:0/22:6(4Z,7Z,10Z,13Z,16Z,19Z)) (SMP20778); De Novo Triacylglycerol Biosynthesis TG(14:1(9Z)/24:0/24:1(15Z)) (SMP20766); De Novo Triacylglycerol Biosynthesis TG(14:1(9Z)/24:1(15Z)/14:1(9Z)) (SMP20919); De Novo Triacylglycerol Biosynthesis TG(14:1(9Z)/24:1(15Z)/16:1(9Z)) (SMP20920); De Novo Triacylglycerol Biosynthesis TG(14:1(9Z)/24:1(15Z)/18:1(11Z)) (SMP20921); De Novo Triacylglycerol Biosynthesis TG(14:1(9Z)/24:1(15Z)/18:1(9Z)) (SMP20922); De Novo Triacylglycerol Biosynthesis TG(14:1(9Z)/24:1(15Z)/18:2(9Z,12Z)) (SMP20927); De Novo Triacylglycerol Biosynthesis TG(14:1(9Z)/24:1(15Z)/18:3(6Z,9Z,12Z)) (SMP20928); De Novo Triacylglycerol Biosynthesis TG(14:1(9Z)/24:1(15Z)/18:3(9Z,12Z,15Z)) (SMP20933); De Novo Triacylglycerol Biosynthesis TG(14:1(9Z)/24:1(15Z)/18:4(6Z,9Z,12Z,15Z)) (SMP20934); De Novo Triacylglycerol Biosynthesis TG(14:1(9Z)/24:1(15Z)/20:1(11Z)) (SMP20923); De Novo Triacylglycerol Biosynthesis TG(14:1(9Z)/24:1(15Z)/20:2(11Z,14Z)) (SMP32619); De Novo Triacylglycerol Biosynthesis TG(14:1(9Z)/24:1(15Z)/20:3(5Z,8Z,11Z)) (SMP20924); De Novo Triacylglycerol Biosynthesis TG(14:1(9Z)/24:1(15Z)/20:3(8Z,11Z,14Z)) (SMP32620); De Novo Triacylglycerol Biosynthesis TG(14:1(9Z)/24:1(15Z)/20:4(5Z,8Z,11Z,14Z)) (SMP20929); De Novo Triacylglycerol Biosynthesis TG(14:1(9Z)/24:1(15Z)/20:4(8Z,11Z,14Z,17Z)) (SMP20935); De Novo Triacylglycerol Biosynthesis TG(14:1(9Z)/24:1(15Z)/20:5(5Z,8Z,11Z,14Z,17Z)) (SMP20936); De Novo Triacylglycerol Biosynthesis TG(14:1(9Z)/24:1(15Z)/22:1(13Z)) (SMP20925); De Novo Triacylglycerol Biosynthesis TG(14:1(9Z)/24:1(15Z)/22:2(13Z,16Z)) (SMP20930); De Novo Triacylglycerol Biosynthesis TG(14:1(9Z)/24:1(15Z)/22:4(7Z,10Z,13Z,16Z)) (SMP20931); De Novo Triacylglycerol Biosynthesis TG(14:1(9Z)/24:1(15Z)/22:5(4Z,7Z,10Z,13Z,16Z)) (SMP20932); De Novo Triacylglycerol Biosynthesis TG(14:1(9Z)/24:1(15Z)/22:5(7Z,10Z,13Z,16Z,19Z)) (SMP20937); De Novo Triacylglycerol Biosynthesis TG(14:1(9Z)/24:1(15Z)/22:6(4Z,7Z,10Z,13Z,16Z,19Z)) (SMP20938); De Novo Triacylglycerol Biosynthesis TG(14:1(9Z)/24:1(15Z)/24:1(15Z)) (SMP20926); De Novo Triacylglycerol Biosynthesis TG(15:0/14:0/14:1(9Z)) (SMP16929); De Novo Triacylglycerol Biosynthesis TG(15:0/14:0/15:0) (SMP16923); De Novo Triacylglycerol Biosynthesis TG(15:0/14:0/16:0) (SMP16924); De Novo Triacylglycerol Biosynthesis TG(15:0/14:0/16:1(9Z)) (SMP16930); De Novo Triacylglycerol Biosynthesis TG(15:0/14:0/18:0) (SMP16925); De Novo Triacylglycerol Biosynthesis TG(15:0/14:0/18:1(11Z)) (SMP16931); De Novo Triacylglycerol Biosynthesis TG(15:0/14:0/18:1(9Z)) (SMP16932); De Novo Triacylglycerol Biosynthesis TG(15:0/14:0/18:2(9Z,12Z)) (SMP16937); De Novo Triacylglycerol Biosynthesis TG(15:0/14:0/18:3(6Z,9Z,12Z)) (SMP16938); De Novo Triacylglycerol Biosynthesis TG(15:0/14:0/18:3(9Z,12Z,15Z)) (SMP16943); De Novo Triacylglycerol Biosynthesis TG(15:0/14:0/18:4(6Z,9Z,12Z,15Z)) (SMP16944); De Novo Triacylglycerol Biosynthesis TG(15:0/14:0/20:0) (SMP16926); De Novo Triacylglycerol Biosynthesis TG(15:0/14:0/20:1(11Z)) (SMP16933); De Novo Triacylglycerol Biosynthesis TG(15:0/14:0/20:2(11Z,14Z)) (SMP32621); De Novo Triacylglycerol Biosynthesis TG(15:0/14:0/20:3(5Z,8Z,11Z)) (SMP16934); De Novo Triacylglycerol Biosynthesis TG(15:0/14:0/20:3(8Z,11Z,14Z)) (SMP32622); De Novo Triacylglycerol Biosynthesis TG(15:0/14:0/20:4(5Z,8Z,11Z,14Z)) (SMP16939); De Novo Triacylglycerol Biosynthesis TG(15:0/14:0/20:4(8Z,11Z,14Z,17Z)) (SMP16945); De Novo Triacylglycerol Biosynthesis TG(15:0/14:0/20:5(5Z,8Z,11Z,14Z,17Z)) (SMP16946); De Novo Triacylglycerol Biosynthesis TG(15:0/14:0/22:0) (SMP16927); De Novo Triacylglycerol Biosynthesis TG(15:0/14:0/22:1(13Z)) (SMP16935); De Novo Triacylglycerol Biosynthesis TG(15:0/14:0/22:2(13Z,16Z)) (SMP16940); De Novo Triacylglycerol Biosynthesis TG(15:0/14:0/22:4(7Z,10Z,13Z,16Z)) (SMP16941); De Novo Triacylglycerol Biosynthesis TG(15:0/14:0/22:5(4Z,7Z,10Z,13Z,16Z)) (SMP16942); De Novo Triacylglycerol Biosynthesis TG(15:0/14:0/22:5(7Z,10Z,13Z,16Z,19Z)) (SMP16947); De Novo Triacylglycerol Biosynthesis TG(15:0/14:0/22:6(4Z,7Z,10Z,13Z,16Z,19Z)) (SMP16948); De Novo Triacylglycerol Biosynthesis TG(15:0/14:0/24:0) (SMP16928); De Novo Triacylglycerol Biosynthesis TG(15:0/14:0/24:1(15Z)) (SMP16936); De Novo Triacylglycerol Biosynthesis TG(15:0/14:1(9Z)/14:1(9Z)) (SMP17107); De Novo Triacylglycerol Biosynthesis TG(15:0/14:1(9Z)/15:0) (SMP17101); De Novo Triacylglycerol Biosynthesis TG(15:0/14:1(9Z)/16:0) (SMP17102); De Novo Triacylglycerol Biosynthesis TG(15:0/14:1(9Z)/16:1(9Z)) (SMP17108); De Novo Triacylglycerol Biosynthesis TG(15:0/14:1(9Z)/18:0) (SMP17103); De Novo Triacylglycerol Biosynthesis TG(15:0/14:1(9Z)/18:1(11Z)) (SMP17109); De Novo Triacylglycerol Biosynthesis TG(15:0/14:1(9Z)/18:1(9Z)) (SMP17110); De Novo Triacylglycerol Biosynthesis TG(15:0/14:1(9Z)/18:2(9Z,12Z)) (SMP17115); De Novo Triacylglycerol Biosynthesis TG(15:0/14:1(9Z)/18:3(6Z,9Z,12Z)) (SMP17116); De Novo Triacylglycerol Biosynthesis TG(15:0/14:1(9Z)/18:3(9Z,12Z,15Z)) (SMP17121); De Novo Triacylglycerol Biosynthesis TG(15:0/14:1(9Z)/18:4(6Z,9Z,12Z,15Z)) (SMP17122); De Novo Triacylglycerol Biosynthesis TG(15:0/14:1(9Z)/20:0) (SMP17104); De Novo Triacylglycerol Biosynthesis TG(15:0/14:1(9Z)/20:1(11Z)) (SMP17111); De Novo Triacylglycerol Biosynthesis TG(15:0/14:1(9Z)/20:2(11Z,14Z)) (SMP32623); De Novo Triacylglycerol Biosynthesis TG(15:0/14:1(9Z)/20:3(5Z,8Z,11Z)) (SMP17112); De Novo Triacylglycerol Biosynthesis TG(15:0/14:1(9Z)/20:3(8Z,11Z,14Z)) (SMP32624); De Novo Triacylglycerol Biosynthesis TG(15:0/14:1(9Z)/20:4(5Z,8Z,11Z,14Z)) (SMP17117); De Novo Triacylglycerol Biosynthesis TG(15:0/14:1(9Z)/20:4(8Z,11Z,14Z,17Z)) (SMP17123); De Novo Triacylglycerol Biosynthesis TG(15:0/14:1(9Z)/20:5(5Z,8Z,11Z,14Z,17Z)) (SMP17124); De Novo Triacylglycerol Biosynthesis TG(15:0/14:1(9Z)/22:0) (SMP17105); De Novo Triacylglycerol Biosynthesis TG(15:0/14:1(9Z)/22:1(13Z)) (SMP17113); De Novo Triacylglycerol Biosynthesis TG(15:0/14:1(9Z)/22:2(13Z,16Z)) (SMP17118); De Novo Triacylglycerol Biosynthesis TG(15:0/14:1(9Z)/22:4(7Z,10Z,13Z,16Z)) (SMP17119); De Novo Triacylglycerol Biosynthesis TG(15:0/14:1(9Z)/22:5(4Z,7Z,10Z,13Z,16Z)) (SMP17120); De Novo Triacylglycerol Biosynthesis TG(15:0/14:1(9Z)/22:5(7Z,10Z,13Z,16Z,19Z)) (SMP17125); De Novo Triacylglycerol Biosynthesis TG(15:0/14:1(9Z)/22:6(4Z,7Z,10Z,13Z,16Z,19Z)) (SMP17126); De Novo Triacylglycerol Biosynthesis TG(15:0/14:1(9Z)/24:0) (SMP17106); De Novo Triacylglycerol Biosynthesis TG(15:0/14:1(9Z)/24:1(15Z)) (SMP17114); De Novo Triacylglycerol Biosynthesis TG(15:0/15:0/14:1(9Z)) (SMP16955); De Novo Triacylglycerol Biosynthesis TG(15:0/15:0/15:0) (SMP16949); De Novo Triacylglycerol Biosynthesis TG(15:0/15:0/16:0) (SMP16950); De Novo Triacylglycerol Biosynthesis TG(15:0/15:0/16:1(9Z)) (SMP16956); De Novo Triacylglycerol Biosynthesis TG(15:0/15:0/18:0) (SMP16951); De Novo Triacylglycerol Biosynthesis TG(15:0/15:0/18:1(11Z)) (SMP16957); De Novo Triacylglycerol Biosynthesis TG(15:0/15:0/18:1(9Z)) (SMP16958); De Novo Triacylglycerol Biosynthesis TG(15:0/15:0/18:2(9Z,12Z)) (SMP16963); De Novo Triacylglycerol Biosynthesis TG(15:0/15:0/18:3(6Z,9Z,12Z)) (SMP16964); De Novo Triacylglycerol Biosynthesis TG(15:0/15:0/18:3(9Z,12Z,15Z)) (SMP16969); De Novo Triacylglycerol Biosynthesis TG(15:0/15:0/18:4(6Z,9Z,12Z,15Z)) (SMP16970); De Novo Triacylglycerol Biosynthesis TG(15:0/15:0/20:0) (SMP16952); De Novo Triacylglycerol Biosynthesis TG(15:0/15:0/20:1(11Z)) (SMP16959); De Novo Triacylglycerol Biosynthesis TG(15:0/15:0/20:2(11Z,14Z)) (SMP32625); De Novo Triacylglycerol Biosynthesis TG(15:0/15:0/20:3(5Z,8Z,11Z)) (SMP16960); De Novo Triacylglycerol Biosynthesis TG(15:0/15:0/20:3(8Z,11Z,14Z)) (SMP32626); De Novo Triacylglycerol Biosynthesis TG(15:0/15:0/20:4(5Z,8Z,11Z,14Z)) (SMP16965); De Novo Triacylglycerol Biosynthesis TG(15:0/15:0/20:4(8Z,11Z,14Z,17Z)) (SMP16971); De Novo Triacylglycerol Biosynthesis TG(15:0/15:0/20:5(5Z,8Z,11Z,14Z,17Z)) (SMP16972); De Novo Triacylglycerol Biosynthesis TG(15:0/15:0/22:0) (SMP16953); De Novo Triacylglycerol Biosynthesis TG(15:0/15:0/22:1(13Z)) (SMP16961); De Novo Triacylglycerol Biosynthesis TG(15:0/15:0/22:2(13Z,16Z)) (SMP16966); De Novo Triacylglycerol Biosynthesis TG(15:0/15:0/22:4(7Z,10Z,13Z,16Z)) (SMP16967); De Novo Triacylglycerol Biosynthesis TG(15:0/15:0/22:5(4Z,7Z,10Z,13Z,16Z)) (SMP16968); De Novo Triacylglycerol Biosynthesis TG(15:0/15:0/22:5(7Z,10Z,13Z,16Z,19Z)) (SMP16973); De Novo Triacylglycerol Biosynthesis TG(15:0/15:0/22:6(4Z,7Z,10Z,13Z,16Z,19Z)) (SMP16974); De Novo Triacylglycerol Biosynthesis TG(15:0/15:0/24:0) (SMP16954); De Novo Triacylglycerol Biosynthesis TG(15:0/15:0/24:1(15Z)) (SMP16962); De Novo Triacylglycerol Biosynthesis TG(15:0/16:0/14:1(9Z)) (SMP16981); De Novo Triacylglycerol Biosynthesis TG(15:0/16:0/15:0) (SMP16975); De Novo Triacylglycerol Biosynthesis TG(15:0/16:0/16:0) (SMP16976); De Novo Triacylglycerol Biosynthesis TG(15:0/16:0/16:1(9Z)) (SMP16982); De Novo Triacylglycerol Biosynthesis TG(15:0/16:0/18:0) (SMP16977); De Novo Triacylglycerol Biosynthesis TG(15:0/16:0/18:1(11Z)) (SMP16983); De Novo Triacylglycerol Biosynthesis TG(15:0/16:0/18:1(9Z)) (SMP16984); De Novo Triacylglycerol Biosynthesis TG(15:0/16:0/18:2(9Z,12Z)) (SMP16989); De Novo Triacylglycerol Biosynthesis TG(15:0/16:0/18:3(6Z,9Z,12Z)) (SMP16990); De Novo Triacylglycerol Biosynthesis TG(15:0/16:0/18:3(9Z,12Z,15Z)) (SMP16994); De Novo Triacylglycerol Biosynthesis TG(15:0/16:0/18:4(6Z,9Z,12Z,15Z)) (SMP16995); De Novo Triacylglycerol Biosynthesis TG(15:0/16:0/20:0) (SMP16978); De Novo Triacylglycerol Biosynthesis TG(15:0/16:0/20:1(11Z)) (SMP16985); De Novo Triacylglycerol Biosynthesis TG(15:0/16:0/20:2(11Z,14Z)) (SMP16178); De Novo Triacylglycerol Biosynthesis TG(15:0/16:0/20:3(5Z,8Z,11Z)) (SMP16986); De Novo Triacylglycerol Biosynthesis TG(15:0/16:0/20:3(8Z,11Z,14Z)) (SMP16179); De Novo Triacylglycerol Biosynthesis TG(15:0/16:0/20:4(5Z,8Z,11Z,14Z)) (SMP16180); De Novo Triacylglycerol Biosynthesis TG(15:0/16:0/20:4(8Z,11Z,14Z,17Z)) (SMP16996); De Novo Triacylglycerol Biosynthesis TG(15:0/16:0/20:5(5Z,8Z,11Z,14Z,17Z)) (SMP16997); De Novo Triacylglycerol Biosynthesis TG(15:0/16:0/22:0) (SMP16979); De Novo Triacylglycerol Biosynthesis TG(15:0/16:0/22:1(13Z)) (SMP16987); De Novo Triacylglycerol Biosynthesis TG(15:0/16:0/22:2(13Z,16Z)) (SMP16991); De Novo Triacylglycerol Biosynthesis TG(15:0/16:0/22:4(7Z,10Z,13Z,16Z)) (SMP16992); De Novo Triacylglycerol Biosynthesis TG(15:0/16:0/22:5(4Z,7Z,10Z,13Z,16Z)) (SMP16993); De Novo Triacylglycerol Biosynthesis TG(15:0/16:0/22:5(7Z,10Z,13Z,16Z,19Z)) (SMP16998); De Novo Triacylglycerol Biosynthesis TG(15:0/16:0/22:6(4Z,7Z,10Z,13Z,16Z,19Z)) (SMP16999); De Novo Triacylglycerol Biosynthesis TG(15:0/16:0/24:0) (SMP16980); De Novo Triacylglycerol Biosynthesis TG(15:0/16:0/24:1(15Z)) (SMP16988); De Novo Triacylglycerol Biosynthesis TG(15:0/16:1(9Z)/14:1(9Z)) (SMP17133); De Novo Triacylglycerol Biosynthesis TG(15:0/16:1(9Z)/15:0) (SMP17127); De Novo Triacylglycerol Biosynthesis TG(15:0/16:1(9Z)/16:0) (SMP17128); De Novo Triacylglycerol Biosynthesis TG(15:0/16:1(9Z)/16:1(9Z)) (SMP17134); De Novo Triacylglycerol Biosynthesis TG(15:0/16:1(9Z)/18:0) (SMP17129); De Novo Triacylglycerol Biosynthesis TG(15:0/16:1(9Z)/18:1(11Z)) (SMP17135); De Novo Triacylglycerol Biosynthesis TG(15:0/16:1(9Z)/18:1(9Z)) (SMP17136); De Novo Triacylglycerol Biosynthesis TG(15:0/16:1(9Z)/18:2(9Z,12Z)) (SMP17141); De Novo Triacylglycerol Biosynthesis TG(15:0/16:1(9Z)/18:3(6Z,9Z,12Z)) (SMP17142); De Novo Triacylglycerol Biosynthesis TG(15:0/16:1(9Z)/18:3(9Z,12Z,15Z)) (SMP17147); De Novo Triacylglycerol Biosynthesis TG(15:0/16:1(9Z)/18:4(6Z,9Z,12Z,15Z)) (SMP17148); De Novo Triacylglycerol Biosynthesis TG(15:0/16:1(9Z)/20:0) (SMP17130); De Novo Triacylglycerol Biosynthesis TG(15:0/16:1(9Z)/20:1(11Z)) (SMP17137); De Novo Triacylglycerol Biosynthesis TG(15:0/16:1(9Z)/20:2(11Z,14Z)) (SMP32627); De Novo Triacylglycerol Biosynthesis TG(15:0/16:1(9Z)/20:3(5Z,8Z,11Z)) (SMP17138); De Novo Triacylglycerol Biosynthesis TG(15:0/16:1(9Z)/20:3(8Z,11Z,14Z)) (SMP32628); De Novo Triacylglycerol Biosynthesis TG(15:0/16:1(9Z)/20:4(5Z,8Z,11Z,14Z)) (SMP17143); De Novo Triacylglycerol Biosynthesis TG(15:0/16:1(9Z)/20:4(8Z,11Z,14Z,17Z)) (SMP17149); De Novo Triacylglycerol Biosynthesis TG(15:0/16:1(9Z)/20:5(5Z,8Z,11Z,14Z,17Z)) (SMP17150); De Novo Triacylglycerol Biosynthesis TG(15:0/16:1(9Z)/22:0) (SMP17131); De Novo Triacylglycerol Biosynthesis TG(15:0/16:1(9Z)/22:1(13Z)) (SMP17139); De Novo Triacylglycerol Biosynthesis TG(15:0/16:1(9Z)/22:2(13Z,16Z)) (SMP17144); De Novo Triacylglycerol Biosynthesis TG(15:0/16:1(9Z)/22:4(7Z,10Z,13Z,16Z)) (SMP17145); De Novo Triacylglycerol Biosynthesis TG(15:0/16:1(9Z)/22:5(4Z,7Z,10Z,13Z,16Z)) (SMP17146); De Novo Triacylglycerol Biosynthesis TG(15:0/16:1(9Z)/22:5(7Z,10Z,13Z,16Z,19Z)) (SMP17151); De Novo Triacylglycerol Biosynthesis TG(15:0/16:1(9Z)/22:6(4Z,7Z,10Z,13Z,16Z,19Z)) (SMP17152); De Novo Triacylglycerol Biosynthesis TG(15:0/16:1(9Z)/24:0) (SMP17132); De Novo Triacylglycerol Biosynthesis TG(15:0/16:1(9Z)/24:1(15Z)) (SMP17140); De Novo Triacylglycerol Biosynthesis TG(15:0/18:0/14:1(9Z)) (SMP17006); De Novo Triacylglycerol Biosynthesis TG(15:0/18:0/15:0) (SMP17000); De Novo Triacylglycerol Biosynthesis TG(15:0/18:0/16:0) (SMP17001); De Novo Triacylglycerol Biosynthesis TG(15:0/18:0/16:1(9Z)) (SMP17007); De Novo Triacylglycerol Biosynthesis TG(15:0/18:0/18:0) (SMP17002); De Novo Triacylglycerol Biosynthesis TG(15:0/18:0/18:1(11Z)) (SMP17008); De Novo Triacylglycerol Biosynthesis TG(15:0/18:0/18:1(9Z)) (SMP17009); De Novo Triacylglycerol Biosynthesis TG(15:0/18:0/18:2(9Z,12Z)) (SMP16181); De Novo Triacylglycerol Biosynthesis TG(15:0/18:0/18:3(6Z,9Z,12Z)) (SMP17014); De Novo Triacylglycerol Biosynthesis TG(15:0/18:0/18:3(9Z,12Z,15Z)) (SMP16182); De Novo Triacylglycerol Biosynthesis TG(15:0/18:0/18:4(6Z,9Z,12Z,15Z)) (SMP17019); De Novo Triacylglycerol Biosynthesis TG(15:0/18:0/20:0) (SMP17003); De Novo Triacylglycerol Biosynthesis TG(15:0/18:0/20:1(11Z)) (SMP17010); De Novo Triacylglycerol Biosynthesis TG(15:0/18:0/20:2(11Z,14Z)) (SMP32629); De Novo Triacylglycerol Biosynthesis TG(15:0/18:0/20:3(5Z,8Z,11Z)) (SMP17011); De Novo Triacylglycerol Biosynthesis TG(15:0/18:0/20:3(8Z,11Z,14Z)) (SMP32630); De Novo Triacylglycerol Biosynthesis TG(15:0/18:0/20:4(5Z,8Z,11Z,14Z)) (SMP17015); De Novo Triacylglycerol Biosynthesis TG(15:0/18:0/20:4(8Z,11Z,14Z,17Z)) (SMP17020); De Novo Triacylglycerol Biosynthesis TG(15:0/18:0/20:5(5Z,8Z,11Z,14Z,17Z)) (SMP17021); De Novo Triacylglycerol Biosynthesis TG(15:0/18:0/22:0) (SMP17004); De Novo Triacylglycerol Biosynthesis TG(15:0/18:0/22:1(13Z)) (SMP17012); De Novo Triacylglycerol Biosynthesis TG(15:0/18:0/22:2(13Z,16Z)) (SMP17016); De Novo Triacylglycerol Biosynthesis TG(15:0/18:0/22:4(7Z,10Z,13Z,16Z)) (SMP17017); De Novo Triacylglycerol Biosynthesis TG(15:0/18:0/22:5(4Z,7Z,10Z,13Z,16Z)) (SMP17018); De Novo Triacylglycerol Biosynthesis TG(15:0/18:0/22:5(7Z,10Z,13Z,16Z,19Z)) (SMP17022); De Novo Triacylglycerol Biosynthesis TG(15:0/18:0/22:6(4Z,7Z,10Z,13Z,16Z,19Z)) (SMP17023); De Novo Triacylglycerol Biosynthesis TG(15:0/18:0/24:0) (SMP17005); De Novo Triacylglycerol Biosynthesis TG(15:0/18:0/24:1(15Z)) (SMP17013); De Novo Triacylglycerol Biosynthesis TG(15:0/18:1(11Z)/14:1(9Z)) (SMP17159); De Novo Triacylglycerol Biosynthesis TG(15:0/18:1(11Z)/15:0) (SMP17153); De Novo Triacylglycerol Biosynthesis TG(15:0/18:1(11Z)/16:0) (SMP17154); De Novo Triacylglycerol Biosynthesis TG(15:0/18:1(11Z)/16:1(9Z)) (SMP17160); De Novo Triacylglycerol Biosynthesis TG(15:0/18:1(11Z)/18:0) (SMP17155); De Novo Triacylglycerol Biosynthesis TG(15:0/18:1(11Z)/18:1(11Z)) (SMP17161); De Novo Triacylglycerol Biosynthesis TG(15:0/18:1(11Z)/18:1(9Z)) (SMP17162); De Novo Triacylglycerol Biosynthesis TG(15:0/18:1(11Z)/18:2(9Z,12Z)) (SMP17167); De Novo Triacylglycerol Biosynthesis TG(15:0/18:1(11Z)/18:3(6Z,9Z,12Z)) (SMP17168); De Novo Triacylglycerol Biosynthesis TG(15:0/18:1(11Z)/18:3(9Z,12Z,15Z)) (SMP17173); De Novo Triacylglycerol Biosynthesis TG(15:0/18:1(11Z)/18:4(6Z,9Z,12Z,15Z)) (SMP17174); De Novo Triacylglycerol Biosynthesis TG(15:0/18:1(11Z)/20:0) (SMP17156); De Novo Triacylglycerol Biosynthesis TG(15:0/18:1(11Z)/20:1(11Z)) (SMP17163); De Novo Triacylglycerol Biosynthesis TG(15:0/18:1(11Z)/20:2(11Z,14Z)) (SMP32631); De Novo Triacylglycerol Biosynthesis TG(15:0/18:1(11Z)/20:3(5Z,8Z,11Z)) (SMP17164); De Novo Triacylglycerol Biosynthesis TG(15:0/18:1(11Z)/20:3(8Z,11Z,14Z)) (SMP32632); De Novo Triacylglycerol Biosynthesis TG(15:0/18:1(11Z)/20:4(5Z,8Z,11Z,14Z)) (SMP17169); De Novo Triacylglycerol Biosynthesis TG(15:0/18:1(11Z)/20:4(8Z,11Z,14Z,17Z)) (SMP17175); De Novo Triacylglycerol Biosynthesis TG(15:0/18:1(11Z)/20:5(5Z,8Z,11Z,14Z,17Z)) (SMP17176); De Novo Triacylglycerol Biosynthesis TG(15:0/18:1(11Z)/22:0) (SMP17157); De Novo Triacylglycerol Biosynthesis TG(15:0/18:1(11Z)/22:1(13Z)) (SMP17165); De Novo Triacylglycerol Biosynthesis TG(15:0/18:1(11Z)/22:2(13Z,16Z)) (SMP17170); De Novo Triacylglycerol Biosynthesis TG(15:0/18:1(11Z)/22:4(7Z,10Z,13Z,16Z)) (SMP17171); De Novo Triacylglycerol Biosynthesis TG(15:0/18:1(11Z)/22:5(4Z,7Z,10Z,13Z,16Z)) (SMP17172); De Novo Triacylglycerol Biosynthesis TG(15:0/18:1(11Z)/22:5(7Z,10Z,13Z,16Z,19Z)) (SMP17177); De Novo Triacylglycerol Biosynthesis TG(15:0/18:1(11Z)/22:6(4Z,7Z,10Z,13Z,16Z,19Z)) (SMP17178); De Novo Triacylglycerol Biosynthesis TG(15:0/18:1(11Z)/24:0) (SMP17158); De Novo Triacylglycerol Biosynthesis TG(15:0/18:1(11Z)/24:1(15Z)) (SMP17166); De Novo Triacylglycerol Biosynthesis TG(15:0/18:1(9Z)/14:1(9Z)) (SMP17184); De Novo Triacylglycerol Biosynthesis TG(15:0/18:1(9Z)/15:0) (SMP17179); De Novo Triacylglycerol Biosynthesis TG(15:0/18:1(9Z)/16:0) (SMP16183); De Novo Triacylglycerol Biosynthesis TG(15:0/18:1(9Z)/16:1(9Z)) (SMP16184); De Novo Triacylglycerol Biosynthesis TG(15:0/18:1(9Z)/18:0) (SMP17180); De Novo Triacylglycerol Biosynthesis TG(15:0/18:1(9Z)/18:1(11Z)) (SMP17185); De Novo Triacylglycerol Biosynthesis TG(15:0/18:1(9Z)/18:1(9Z)) (SMP16185); De Novo Triacylglycerol Biosynthesis TG(15:0/18:1(9Z)/18:2(9Z,12Z)) (SMP16186); De Novo Triacylglycerol Biosynthesis TG(15:0/18:1(9Z)/18:3(6Z,9Z,12Z)) (SMP17190); De Novo Triacylglycerol Biosynthesis TG(15:0/18:1(9Z)/18:3(9Z,12Z,15Z)) (SMP16187); De Novo Triacylglycerol Biosynthesis TG(15:0/18:1(9Z)/18:4(6Z,9Z,12Z,15Z)) (SMP17195); De Novo Triacylglycerol Biosynthesis TG(15:0/18:1(9Z)/20:0) (SMP17181); De Novo Triacylglycerol Biosynthesis TG(15:0/18:1(9Z)/20:1(11Z)) (SMP17186); De Novo Triacylglycerol Biosynthesis TG(15:0/18:1(9Z)/20:2(11Z,14Z)) (SMP32633); De Novo Triacylglycerol Biosynthesis TG(15:0/18:1(9Z)/20:3(5Z,8Z,11Z)) (SMP17187); De Novo Triacylglycerol Biosynthesis TG(15:0/18:1(9Z)/20:3(8Z,11Z,14Z)) (SMP32634)